De Novo Triacylglycerol Biosynthesis TG(22:0/16:1(9Z)/18:3(9Z,12Z,15Z)) (PW135729)

Organism: Mus musculus
Category: Metabolic
Propagated by homology from PW020545

Description
A triglyceride (TG, triacylglycerol, TAG, or triacylglyceride) is an ester derived from glycerol and three fatty acids. Triglycerides are the main constituents of body fat in humans and other animals, as well as vegetable fat. They are also present in the blood to enable the bidirectional transference of adipose fat and blood glucose from the liver, and are a major component of human skin oils. (Wikipedia) De novo biosynthesis of triglycerides is also known as the phosphatidic acid pathway, and it is mainly associated with the liver and adipose tissue. All membrane-localized enzymes are coloured dark green in the image. First, dihydroxyacetone phosphate (or glycerone phosphate) from glycolysis is used by the cytosolic enzyme glycerol-3-phosphate dehydrogenase [NAD(+)] to synthesize sn-glycerol 3-phosphate. Second, the mitochondrial outer membrane enzyme glycerol-3-phosphate acyltransferase esterifies an acyl-group to the sn-1 position of sn-glycerol 3-phosphate to form 1-acyl-sn-glycerol 3-phosphate (lysophosphatidic acid or LPA). The next three steps are localized to the endoplasmic reticulum membrane. The enzyme 1-acyl-sn-glycerol-3-phosphate acyltransferase converts LPA into phosphatidic acid (1,2-diacyl-sn-glycerol 3-phosphate) by esterifying an acyl-group to the sn-2 position of the glycerol backbone. Next, magnesium-dependent phosphatidate phosphatase catalyzes the conversion of phosphatidic acid into diacylglycerol. Last, the enzyme diacylglycerol O-acyltransferase synthesizes triacylglycerol from diacylglycerol and a fatty acyl-CoA.

Proteins
Glycerol-3-phosphate dehydrogenase [NAD(+)], cytoplasmic (Gpd1, P13707)

Metabolites
Coenzyme A; DG(22:0/16:1(9Z)/0:0); Dihydroxyacetone phosphate; Docosanoyl-CoA; Glycerol 3-phosphate; Hydrogen Ion; LysoPA(22:0/0:0); NAD; NADH; PA(22:0/16:1(9Z)); Palmitoleyl-CoA; Phosphate; TG(22:0/16:1(9Z)/18:3(9Z,12Z,15Z)); Water; α-Linolenoyl-CoA

Reactions among these elements
1. Dihydroxyacetone phosphate + NADH => Glycerol 3-phosphate + NAD; catalyst: Glycerol-3-phosphate dehydrogenase [NAD(+)], cytoplasmic (Gpd1)
2. Docosanoyl-CoA + Glycerol 3-phosphate => Coenzyme A + LysoPA(22:0/0:0); catalyst: Glycerol-3-phosphate acyltransferase (Gpam)
3. LysoPA(22:0/0:0) + Palmitoleyl-CoA => Coenzyme A + PA(22:0/16:1(9Z)); catalyst: 1-Acyl-sn-glycerol-3-phosphate acyltransferase
4. PA(22:0/16:1(9Z)) + Water => DG(22:0/16:1(9Z)/0:0) + Phosphate; catalyst: Phosphatidate phosphatase
5. DG(22:0/16:1(9Z)/0:0) + α-Linolenoyl-CoA => TG(22:0/16:1(9Z)/18:3(9Z,12Z,15Z)) + Coenzyme A; catalyst: Diacylglycerol O-acyltransferase